AGORA2 Bacillus mycoides DSM 2048: Selenoamino acid metabolism
Organism: Bacillus mycoides DSM 2048
3 reactions and 9 genes.

- H2O + selenomethionine ⇌ 2-Oxobutanoate + Methaneselenol + Ammonium in the cytosol. Cystathionine Gamma-Lyase (EC 4.4.1.1), encoded by 526997.3.4648.peg.
- H2O + Se-Adenosylselenohomocysteine → Adenosine + Selenohomocysteine in the cytosol. Se-Adenosylselenohomocysteine Hydrolase (EC 3.3.1.1), encoded by g.2087.peg.928 or g.2087.peg.478 or g.2087.peg.4787 or g.2087.peg.2738 or g.2087.peg.2931 or g.2087.peg.990 or g.2087.peg.3606.
- Selenohomocysteine + L-serine → H2O + Selenocystathionine in the cytosol. Selanocystathionine Beta-Synthase (EC 4.2.1.22), encoded by g.2087.peg.4809.